A KEGG organism pathway
Organism: Psychrobacter sp. PAMC27889 (Prokaryotes > Bacteria > other Gammaproteobacteria > Psychrobacter)
Projected from a reference pathway through KEGG orthologs, so not all of it need apply to this organism.
Only part of this genome's gene assignments is listed here.

Reaction sequence 1
1) Pimeloyl-[acyl-carrier protein] => 8-Amino-7-oxononanoate. Pimeloyl-[acyl-carrier protein] + L-Alanine <=> 8-Amino-7-oxononanoate + Acyl-carrier protein + CO2 (R10124, EC 2.3.1.47). Catalysed by 8-amino-7-oxononanoate synthase: E5677_13580.
2) New starting compound: Pimeloyl-CoA => 8-Amino-7-oxononanoate. Pimeloyl-CoA + L-Alanine <=> 8-Amino-7-oxononanoate + CoA + CO2 (R03210, EC 2.3.1.47). Catalysed by 8-amino-7-oxononanoate synthase: E5677_13580.
3) 8-Amino-7-oxononanoate => 7,8-Diaminononanoate. S-Adenosyl-L-methionine + 8-Amino-7-oxononanoate <=> S-Adenosyl-4-methylthio-2-oxobutanoate + 7,8-Diaminononanoate (R03231, EC 2.6.1.62). Catalysed by adenosylmethionine---8-amino-7-oxononanoate aminotransferase: bioA (E5677_11375).
4) 7,8-Diaminononanoate => Dethiobiotin. ATP + 7,8-Diaminononanoate + CO2 <=> ADP + Orthophosphate + Dethiobiotin (R03182, EC 6.3.3.3). Catalysed by dethiobiotin synthetase: bioD (E5677_11370).
5) Dethiobiotin => Biotin. Dethiobiotin + Sulfur donor + 2 S-Adenosyl-L-methionine + 2 e- + 2 H+ <=> Biotin + 2 L-Methionine + 2 5'-Deoxyadenosine (R01078, EC 2.8.1.6). Catalysed by biotin synthase: bioB (E5677_01450).

Reaction sequence 2 (genes listed for only part of it)
1) Malonyl-[acyl-carrier protein] => Malonyl-[acp] methyl ester. S-Adenosyl-L-methionine + Malonyl-[acyl-carrier protein] <=> S-Adenosyl-L-homocysteine + Malonyl-[acp] methyl ester (R09543, EC 2.1.1.197). Catalysed by malonyl-CoA O-methyltransferase: E5677_13575.
2) Malonyl-[acp] methyl ester => 3-Ketoglutaryl-[acp] methyl ester. Malonyl-[acp] methyl ester + Malonyl-[acyl-carrier protein] <=> 3-Ketoglutaryl-[acp] methyl ester + CO2 + Acyl-carrier protein (R10115, EC 2.3.1.179, 2.3.1.41). Catalysed by 3-oxoacyl-[acyl-carrier-protein] synthase I: E5677_01235; 3-oxoacyl-[acyl-carrier-protein] synthase II: fabF (E5677_00800).
3) 3-Ketoglutaryl-[acp] methyl ester => 3-Hydroxyglutaryl-[acp] methyl ester. 3-Ketoglutaryl-[acp] methyl ester + NADPH + H+ <=> 3-Hydroxyglutaryl-[acp] methyl ester + NADP+ (R10116, EC 1.1.1.100). Catalysed by 3-oxoacyl-[acyl-carrier protein] reductase: E5677_08235, fabG (E5677_10410).
4) 3-Hydroxyglutaryl-[acp] methyl ester => Enoylglutaryl-[acp] methyl ester. 3-Hydroxyglutaryl-[acp] methyl ester <=> Enoylglutaryl-[acp] methyl ester + H2O (R10117, EC 4.2.1.59). Catalysed by 3-hydroxyacyl-[acyl-carrier-protein] dehydratase: fabZ (E5677_09345).
5) Enoylglutaryl-[acp] methyl ester => Glutaryl-[acp] methyl ester. Enoylglutaryl-[acp] methyl ester + NADPH + H+ <=> Glutaryl-[acp] methyl ester + NADP+ (R10118, EC 1.3.1.10). Catalysed by enoyl-[acyl-carrier protein] reductase I: E5677_06270.
6) Glutaryl-[acp] methyl ester => 3-Ketopimeloyl-[acp] methyl ester. Glutaryl-[acp] methyl ester + Malonyl-[acyl-carrier protein] <=> 3-Ketopimeloyl-[acp] methyl ester + CO2 + Acyl-carrier protein (R10119, EC 2.3.1.179, 2.3.1.41). Catalysed by 3-oxoacyl-[acyl-carrier-protein] synthase I: E5677_01235; 3-oxoacyl-[acyl-carrier-protein] synthase II: fabF.
7) 3-Ketopimeloyl-[acp] methyl ester => 3-Hydroxypimeloyl-[acp] methyl ester. 3-Ketopimeloyl-[acp] methyl ester + NADPH + H+ <=> 3-Hydroxypimeloyl-[acp] methyl ester + NADP+ (R10120, EC 1.1.1.100). Catalysed by 3-oxoacyl-[acyl-carrier protein] reductase: E5677_08235, fabG.
8) 3-Hydroxypimeloyl-[acp] methyl ester => Enoylpimeloyl-[acp] methyl ester. 3-Hydroxypimeloyl-[acp] methyl ester <=> Enoylpimeloyl-[acp] methyl ester + H2O (R10121, EC 4.2.1.59). Catalysed by 3-hydroxyacyl-[acyl-carrier-protein] dehydratase: fabZ.
9) Enoylpimeloyl-[acp] methyl ester => Pimeloyl-[acyl-carrier protein] methyl ester. Enoylpimeloyl-[acp] methyl ester + NADPH + H+ <=> Pimeloyl-[acyl-carrier protein] methyl ester + NADP+ (R10122, EC 1.3.1.10). Catalysed by enoyl-[acyl-carrier protein] reductase I: E5677_06270.
10) Pimeloyl-[acyl-carrier protein] methyl ester => Pimeloyl-[acyl-carrier protein]. Reaction R09725.

Further reactions
  8-Amino-7-(carboxyamino)nonanoate => Dethiobiotin. 8-Amino-7-(carboxyamino)nonanoate + ATP <=> Dethiobiotin + ADP + Orthophosphate (R12934, EC 6.3.3.3). Catalysed by dethiobiotin synthetase: bioD.
  Biotin => Biotinyl-5'-AMP. ATP + Biotin <=> Diphosphate + Biotinyl-5'-AMP (R01074, EC 6.3.4.15). Catalysed by BirA family transcriptional regulator, biotin operon repressor / biotin---[acetyl-CoA-carboxylase] ligase: E5677_11465.
  Biotinyl-5'-AMP => Holo-[carboxylase]. Biotinyl-5'-AMP + Apo-[carboxylase] <=> AMP + Holo-[carboxylase] (R05145, EC 6.3.4.15). Catalysed by BirA family transcriptional regulator, biotin operon repressor / biotin---[acetyl-CoA-carboxylase] ligase: E5677_11465.

The pathway described above: Biotin metabolism - Psychrobacter sp. PAMC27889
KEGG pathway psyp00780
Class: Metabolism > Metabolism of cofactors and vitamins

Modules complete in this genome
  Biotin biosynthesis, pimeloyl-ACP/CoA => biotin (M00123)
